# Cardiolipin Biosynthesis CL(8:0/10:0/a-15:0/a-21:0) (SMP0304499)

Organism: Mus musculus
Category: Metabolite Pathway / Metabolic

## Summary
Cardiolipin (CL) is an important component of the inner mitochondrial membrane where it constitutes about 20% of the total lipid composition. It is essential for the optimal function of numerous enzymes that are involved in mitochondrial energy metabolism (Wikipedia). Cardiolipin biosynthesis occurs mainly in the mitochondria, but there also exists an alternative synthesis route for CDP-diacylglycerol that takes place in the endoplasmic reticulum. This second route may supplement this pathway. All membrane-localized enzymes are coloured dark green in the image. First, dihydroxyacetone phosphate (or glycerone phosphate) from glycolysis is used by the cytosolic enzyme glycerol-3-phosphate dehydrogenase [NAD(+)] to synthesize sn-glycerol 3-phosphate. Second, the mitochondrial outer membrane enzyme glycerol-3-phosphate acyltransferase esterifies an acyl-group to the sn-1 position of sn-glycerol 3-phosphate to form 1-acyl-sn-glycerol 3-phosphate (lysophosphatidic acid or LPA). Third, the enzyme 1-acyl-sn-glycerol-3-phosphate acyltransferase converts LPA into phosphatidic acid (PA or 1,2-diacyl-sn-glycerol 3-phosphate) by esterifying an acyl-group to the sn-2 position of the glycerol backbone. PA is then transferred to the inner mitochondrial membrane to continue cardiolipin synthesis. Fourth, magnesium-dependent phosphatidate cytidylyltransferase catalyzes the conversion of PA into CDP-diacylglycerol. Fifth, CDP-diacylglycerol--glycerol-3-phosphate 3-phosphatidyltransferase synthesizes phosphatidylglycerophosphate (PGP). Sixth, phosphatidylglycerophosphatase and protein-tyrosine phosphatase dephosphorylates PGP to form phosphatidylglycerol (PG). Last, cardiolipin synthase catalyzes the synthesis of cardiolipin by transferring a phosphatidyl group from a second CDP-diacylglycerol to PG. It requires a divalent metal cation cofactor.

## References
PMID 3027100, PMID 3755721, PMID 3015943, PMID 1721057, PMID 16682971, PMID 16141072